148942.549 (emmamglass/Bacterial_Pathogens_GENRE_Database): Glutathione metabolism
Organism: Streptococcus equi subsp. equi
4 reactions and 4 genes.
The model file names no subsystems; reactions are grouped by the subsystem or pathway that their identifiers have in BiGG, VMH, KEGG or MetaCyc, so a group may be only a fragment of its pathway.
Identifiers like sez:Sez_0917 are KEGG genes, often of other species, which seem to stand in for this genome's matching genes.

- R-S-Cysteinylglycine + H2O <=> R-S-Alanine + Glycine in the cytosol. Cytosol Aminopeptidase (EC 3.4.11.1, 3.4.11.2, 3.4.11.23), encoded by sez:Sez_0917.
- Cys-Gly + H2O <=> Glycine + L-Cysteine in the cytosol. L-cysteinylglycine dipeptidase (EC 3.4.11.1, 3.4.11.2, 3.4.11.23), encoded by sez:Sez_0917.
- Oxidized glutathione + NADPH + H+ <=> NADP + 2 GSH in the cytosol. Glutathione Reductase (Nadph) (EC 1.6.4.2, 1.8.1.7), encoded by llm:llmg_2331 or sez:Sez_0867.
- H2O2 + 2 GSH => 2 H2O + Oxidized glutathione in the cytosol. GLUTATHIONE PEROXIDASE 6 (EC 1.11.1.9), encoded by sez:Sez_0712.

Genes: llm:llmg_2331, sez:Sez_0867, sez:Sez_0917, sez:Sez_0712